bg11-EX_photon_e:159.35-EX_no3_e:0.08-no_N_7d_28Context_Model (extrevaro/e-merlin): Ubiquinone and other pterpenoids biosynthesis
Organism: an organism or community that the file does not name
7 reactions and 5 genes.
The model file names no subsystems; reactions are grouped by the subsystem or pathway that their identifiers have in BiGG, VMH, KEGG or MetaCyc, so a group may be only a fragment of its pathway.

1. Homogenitisate phytyltransferase (HGPHT), EC 2.5.1.115
   Homogentisate C8H7O4 + H+ + Phytyl diphosphate -> CO2 + Diphosphate + 2-Methyl-6-phytylquinol  (cytosol)
   Genes: SGL_RS08065

2. 2-methyl-6-phytylbenzoquinone methyltransferase (MPBQ), EC 2.1.1.295
   S-Adenosyl-L-methionine + 2-Methyl-6-phytylquinol <-> H+ + S-Adenosyl-L-homocysteine + 2,3-Dimethyl-5-phytylquinol  (cytosol)
   Genes: SGL_RS11800

3. Tocopherol cyclase (g) (TOCOPHS1), EC 5.5.1.24
   2,3-Dimethyl-5-phytylquinol <-> Gamma-Tocopherol  (cytosol)
   Genes: SGL_RS08070

4. Tocopherol O-methyltransferase (TOCOPHOM1), EC 2.1.1.95
   S-Adenosyl-L-methionine + Gamma-Tocopherol <-> H+ + S-Adenosyl-L-homocysteine + Alpha-Tocopherol  (cytosol)
   Genes: SGL_RS15350

5. Tocopherol O-methyltransferase(2) (TOCOPHOM2), EC 2.1.1.95
   S-Adenosyl-L-methionine + Delta-Tocopherol <-> H+ + S-Adenosyl-L-homocysteine + Beta-Tocopherol  (cytosol)
   Genes: SGL_RS15350

6. Tocopherol cyclase (d) (TOCOPHS2), EC 5.5.1.24
   2-Methyl-6-phytylquinol -> Delta-Tocopherol  (cytosol)
   Genes: SGL_RS08070

7. 1,4-dihydroxy-2-naphthoate phytyltransferase (DHNAPHT)
   2 Oxidized ferredoxin + Phytyl diphosphate + 1,4-Dihydroxy-2-naphthoate -> H+ + CO2 + Diphosphate + 2 Reduced ferredoxin + Demethylphylloquinone  (cytosol)
   Genes: SGL_RS09385